AGORA2 Escherichia coli KTE65: Alanine and aspartate metabolism
Organism: Escherichia coli KTE65
12 reactions and 16 genes.

reaction | equation | compartment | EC | gene rule | PMID
Alanine Racemase | L-alanine <-> D-alanine | cytosol | 5.1.1.1 | 1182672.3.1057.peg or 1182672.3.4379.peg | -
D-alanine--D-alanine ligase (EC 6.3.2.4) | 2 D-alanine + ATP -> ADP + D-Alanyl-D-alanine + H+ + phosphate | cytosol | 6.3.2.4 | - | -
D-Amino acid dehydrogenase | D-alanine + FAD + H2O -> FADH2 + Ammonium + Pyruvate | cytosol | 1.4.99.1 | WP_001266907.1 or A1U3_RS18945 | -
N-Acetyl-L-Aspartate Amidohydrolase | N-acetyl-L-aspartate(2-) + H2O -> Acetate + L-aspartate | cytosol | 3.5.1.15 | A1U3_RS15800 | -
Argininosuccinate Synthase | L-aspartate + ATP + L-citrulline -> AMP + N(omega)-(L-Arginino)succinate + H+ + Diphosphate | cytosol | 6.3.4.5 | 1182672.3.3435_23.peg | -
Argininosuccinate Lyase | N(omega)-(L-Arginino)succinate <-> L-arginine + Fumarate | cytosol | 4.3.2.1 | 1182672.3.4278_26.peg or 1182672.3.956_25.peg | -
Asparagine Synthase (Glutamine-Hydrolysing) | L-aspartate + ATP + L-glutamine + H2O -> AMP + L-asparagine + L-glutamate + H+ + Diphosphate | cytosol | 6.3.5.4 | 1182672.3.487_11.peg | -
L Aspartate ammonia ligase ADP forming | L-aspartate + ATP + Ammonium <-> ADP + L-asparagine + H+ + phosphate | cytosol | - | A1U3_RS08805 | -
L-Asparagine Amidohydrolase / Cyanoamino Acid Metabolism / Nitrogen Metabolism Ec:3.5.1.1 Ec:3.5.1.38 | L-asparagine + H2O -> L-aspartate + Ammonium | cytosol | 3.5.1.38 | 1182672.3.1750_16.peg or 1182672.3.3118_15.peg | -
asparagine synthetase | L-aspartate + ATP + Ammonium -> AMP + L-asparagine + H+ + Diphosphate | cytosol | 6.3.1.1 | 1182672.3.4047.peg | -
L-aspartase | L-aspartate -> Fumarate + Ammonium | cytosol | 4.3.1.1 | A1U3_RS02460 or WP_000069437.1 | -
Aspartate Transaminase | 2-Oxoglutarate + L-aspartate <-> L-glutamate + Oxaloacetate | cytosol | 2.6.1.1 | 1182672.3.764.peg | -